Methylglyoxal Metabolism in Shigella flexneri 2a (genome 42897.100)
Subsystem of BiGGr 42897_100, a genome-scale metabolic model of Shigella flexneri 2a (genome 42897.100). It holds 9 reactions and 10 genes.
The model file names no subsystems; reactions are grouped by the subsystem or pathway that their identifiers have in BiGG, VMH, KEGG or MetaCyc, so a group may be only a fragment of its pathway.

- glycerone phosphate(2-) -> methylglyoxal + phosphate in the cytosol. methylglyoxal synthase (EC 4.2.3.3), encoded by FHLAOEJC_03267. Rhea 17937.
- glutathionate(1-) + methylglyoxal -> (R)-S-lactoylglutathionate(1-) in the cytosol. lactoylglutathione lyase (EC 4.4.1.5), encoded by FHLAOEJC_02368. Rhea 19069.
- H2O + (R)-S-lactoylglutathionate(1-) -> glutathionate(1-) + hydron + (R)-lactate in the cytosol. hydroxyacylglutathione hydrolase (EC 3.1.2.6), encoded by FHLAOEJC_04128. Rhea 25245.
- hydron + methylglyoxal + NADPH(4-) -> hydroxyacetone + NADP(3-) in the cytosol. aldose reductase (methylglyoxal) (EC 1.1.1, 1.1.1.-), encoded by FHLAOEJC_00838 or FHLAOEJC_04134 or FHLAOEJC_02638 or FHLAOEJC_00847. Rhea 27986.
- hydron + methylglyoxal + NADPH(4-) -> (S)-lactaldehyde + NADP(3-) in the cytosol. L-Lactaldehyde:NADP+ 1-oxidoreductase (EC 1.1.1.283, 1.2.1.49), no gene assigned. Rhea 21748.
- hydron + methylglyoxal + NADH(2-) -> (R)-lactaldehyde + NAD(1-) in the cytosol. D-Lactaldehyde:NAD+ 1-oxidoreductase (EC 1.1.1.78, 1.1.1.79), encoded by FHLAOEJC_04785. Rhea 24528.
- hydron + methylglyoxal + NADH(2-) -> hydroxyacetone + NAD(1-) in the cytosol. aldose reductase (methylglyoxal) (nadh), encoded by FHLAOEJC_02627. Rhea 35615.
- H2O + methylglyoxal -> hydron + (R)-lactate in the cytosol. glyoxalase III (EC 4.2.1.130), encoded by FHLAOEJC_01986. Rhea 27754.
- ammonioacetone + H2O + dioxygen -> hydrogen peroxide + methylglyoxal + ammonium in the cytosol. Aminoacetone:oxygen oxidoreductase(deaminating)(flavin-containing) (EC 1.4.3.21, 1.4.3.4, 1.4.3.6), no gene assigned. Rhea 28186.